One subsystem of GCA_030296915.1 (dienerlab/2026_strain_course), a genome-scale metabolic model of an organism or community that the file does not name: 21 reactions and 2 genes.

1. citrate hydroxymutase, EC 4.2.1.3
   Citrate <-> Isocitrate  (cytosol)
   Genes: AP028031_1_1618
   KEGG R01324; MetaNetX MNXR95384

2. Isocitrate:NADP+ oxidoreductase (decarboxylating), EC 1.1.1.42
   NADP + Isocitrate -> CO2 + NADPH + 2-Oxoglutarate  (cytosol)
   Genes: AP028031_1_576
   KEGG R00267; MetaNetX MNXR100781

3. Isocitrate:NADP+ oxidoreductase (decarboxylating), EC 1.1.1.42
   NADP + Isocitrate <-> H+ + NADPH + Oxalosuccinate  (cytosol)
   Genes: AP028031_1_576
   KEGG R01899; MetaNetX MNXR105340

4. oxalosuccinate carboxy-lyase (2-oxoglutarate-forming), EC 1.1.1.42
   H+ + Oxalosuccinate -> CO2 + 2-Oxoglutarate  (cytosol)
   Genes: AP028031_1_576
   KEGG R00268; MetaNetX MNXR105305

5. Isocitrate:NADP+ oxidoreductase, EC 1.1.1.42
   NADP + D-threo-Isocitric acid <-> H+ + NADPH + Oxalosuccinate  (cytosol)
   Genes: AP028031_1_576

6. Isocitrate:NADP+ oxidoreductase, EC 1.1.1.42
   NADP + D-erythro-Isocitric acid <-> H+ + NADPH + Oxalosuccinate  (cytosol)
   Genes: AP028031_1_576

7. isocitrate hydro-lyase (cis-aconitate-forming), EC 4.2.1.3
   Isocitrate <-> H2O + cis-Aconitate  (cytosol)
   Genes: AP028031_1_1618
   KEGG R01900; MetaNetX MNXR95387

8. citrate hydro-lyase (cis-aconitate-forming), EC 4.2.1.3
   Citrate <-> H2O + cis-Aconitate  (cytosol)
   Genes: AP028031_1_1618
   KEGG R01325; MetaNetX MNXR95386

9. isocitrate hydro-lyase (cis-aconitate-forming), EC 4.2.1.3
   D-threo-Isocitric acid <-> H2O + cis-Aconitate  (cytosol)
   Genes: AP028031_1_1618

10. isocitrate hydro-lyase (cis-aconitate-forming), EC 4.2.1.3
   D-erythro-Isocitric acid <-> H2O + cis-Aconitate  (cytosol)
   Genes: AP028031_1_1618

11. citrate hydroxymutase, EC 4.2.1.3
   Citrate <-> D-threo-Isocitric acid  (cytosol)
   Genes: AP028031_1_1618

12. Isocitrate:NADP+ oxidoreductase (decarboxylating), EC 1.1.1.42
   NADP + D-threo-Isocitric acid -> CO2 + NADPH + 2-Oxoglutarate  (cytosol)
   Genes: AP028031_1_576

13. citrate hydroxymutase, EC 4.2.1.3
   Citrate <-> D-erythro-Isocitric acid  (cytosol)
   Genes: AP028031_1_1618

14. Isocitrate:NADP+ oxidoreductase (decarboxylating), EC 1.1.1.42
   NADP + D-erythro-Isocitric acid -> CO2 + NADPH + 2-Oxoglutarate  (cytosol)
   Genes: AP028031_1_576

15. fumarate reductase, EC 1.3.5.1
   Fumarate + Menaquinol 8 -> Succinate + Menaquinone 8  (cytosol)

16. fumarate reductase complex (i.e. FRD, involved in anaerobic respiration, repressed in aerobic respiration), EC 1.3.5.1
   Succinate + Ubiquinone-8 -> Fumarate + Ubiquinol-8  (cytosol)

17. fumarate reductase, EC 1.3.5.1
   Fumarate + 2-Demethylmenaquinol 8 -> Succinate + 2-Demethylmenaquinone 8  (cytosol)

18. Succinic dehydrogenase, EC 1.3.5.1
   Succinate + Ubiquinone-6 -> Fumarate + Ubiquinol-6  (cytosol)

19. fumarate reductase, EC 1.3.5.1
   Fumarate + Menaquinol6 -> Succinate + Menaquinone6  (cytosol)

20. succinate dehydrogenase (menaquinol 7:0 proton), EC 1.3.5.1
   Fumarate [cytosol] + mql7 [extracellular space] <-> Succinate [cytosol] + Menaquinone 7 [extracellular space]

21. succinate dehydrogenase (methylmenaquinol 7: 0proton), EC 1.3.5.1
   Fumarate [cytosol] + methymenaquinol 7 [extracellular space] -> Succinate [cytosol] + methylmenaquinone 7 [extracellular space]

Subsystem: TCA cycle I (prokaryotic)